A KEGG organism pathway
Organism: Deinococcus puniceus (Prokaryotes > Bacteria > Deinococcota > Deinococcus)
Genes are placed on KEGG's reference pathway by orthology. The organism may not use every step.

[Reaction sequence 1]
Step 1: alpha-D-Glucose => alpha-D-Glucose 6-phosphate. ATP + alpha-D-Glucose <=> ADP + alpha-D-Glucose 6-phosphate (R01786, EC 2.7.1.2). Catalysed by glucokinase: SU48_01495. Alternatively: Polyphosphate + alpha-D-Glucose <=> Polyphosphate + alpha-D-Glucose 6-phosphate (R02189, EC 2.7.1.63). Catalysed by polyphosphate glucokinase: SU48_03680.
Step 2: alpha-D-Glucose 6-phosphate <=> D-Fructose 6-phosphate (R13199, EC 5.3.1.9). Catalysed by glucose-6-phosphate isomerase: pgi (SU48_07815).
Step 3: D-Fructose 6-phosphate => D-Fructose 1,6-bisphosphate. ATP + D-Fructose 6-phosphate <=> ADP + D-Fructose 1,6-bisphosphate (R00756, EC 2.7.1.11). Catalysed by 6-phosphofructokinase 1: SU48_06810.
Step 4: D-Fructose 1,6-bisphosphate <=> Glycerone phosphate + D-Glyceraldehyde 3-phosphate (R01068, EC 4.1.2.13). Catalysed by fructose-bisphosphate aldolase, class II: kbaY (SU48_01800).
Step 5: Glycerone phosphate <=> D-Glyceraldehyde 3-phosphate. D-Glyceraldehyde 3-phosphate <=> Glycerone phosphate (R01015, EC 5.3.1.1). Catalysed by triosephosphate isomerase (TIM): SU48_07110.
Step 6: D-Glyceraldehyde 3-phosphate <=> 3-Phospho-D-glyceroyl phosphate. D-Glyceraldehyde 3-phosphate + Orthophosphate + NAD+ <=> 3-Phospho-D-glyceroyl phosphate + NADH + H+ (R01061, EC 1.2.1.12). Catalysed by glyceraldehyde 3-phosphate dehydrogenase (phosphorylating): SU48_07125.
Step 7: 3-Phospho-D-glyceroyl phosphate <=> 3-Phospho-D-glycerate. ATP + 3-Phospho-D-glycerate <=> ADP + 3-Phospho-D-glyceroyl phosphate (R01512, EC 2.7.2.3). Catalysed by phosphoglycerate kinase: pgk (SU48_07120).
Step 8: 3-Phospho-D-glycerate <=> 2-Phospho-D-glycerate. 2-Phospho-D-glycerate <=> 3-Phospho-D-glycerate (R01518, EC 5.4.2.11, 5.4.2.12). Catalysed by 2,3-bisphosphoglycerate-dependent phosphoglycerate mutase: SU48_08770; 2,3-bisphosphoglycerate-dependent phosphoglycerate mutase: SU48_12415; 2,3-bisphosphoglycerate-independent phosphoglycerate mutase: SU48_00800.
Step 9: 2-Phospho-D-glycerate <=> Phosphoenolpyruvate. 2-Phospho-D-glycerate <=> Phosphoenolpyruvate + H2O (R00658, EC 4.2.1.11). Catalysed by enolase 1/2/3: eno (SU48_00450).
Step 10: Phosphoenolpyruvate => Pyruvate. ATP + Pyruvate <=> ADP + Phosphoenolpyruvate (R00200, EC 2.7.1.40). Catalysed by pyruvate kinase: SU48_00455.

[Reaction sequence 2]
Step 1: Acetyl-CoA + Oxaloacetate <=> Citrate. Citrate + CoA <=> Acetyl-CoA + H2O + Oxaloacetate (R00351, EC 2.3.3.1). Catalysed by citrate synthase: SU48_09070.
Step 2: Citrate => Isocitrate. Citrate <=> cis-Aconitate + H2O (R01325, EC 4.2.1.3). Catalysed by aconitate hydratase: SU48_05675. Then: Isocitrate <=> cis-Aconitate + H2O (R01900, EC 4.2.1.3). Catalysed by aconitate hydratase: SU48_05675. Alternatively: Citrate <=> Isocitrate (R01324, EC 4.2.1.3). Catalysed by aconitate hydratase: SU48_05675.
Step 3: Isocitrate => 2-Oxoglutarate. Isocitrate + NADP+ <=> Oxalosuccinate + NADPH + H+ (R01899, EC 1.1.1.42). Catalysed by isocitrate dehydrogenase: SU48_00765, SU48_08740. Then: Oxalosuccinate <=> 2-Oxoglutarate + CO2 (R00268, EC 1.1.1.42). Catalysed by isocitrate dehydrogenase: SU48_00765, SU48_08740. Alternatively: Isocitrate + NADP+ <=> 2-Oxoglutarate + CO2 + NADPH + H+ (R00267, EC 1.1.1.42). Catalysed by isocitrate dehydrogenase: SU48_00765, SU48_08740.
Step 4: 2-Oxoglutarate + Enzyme N6-(lipoyl)lysine => [Dihydrolipoyllysine-residue succinyltransferase] S-succinyldihydrolipoyllysine. 2-Oxoglutarate + Thiamin diphosphate <=> 3-Carboxy-1-hydroxypropyl-ThPP + CO2 (R00621, EC 1.2.4.2). Catalysed by 2-oxoglutarate dehydrogenase E1 component: sucA (SU48_01395). Then: 3-Carboxy-1-hydroxypropyl-ThPP + Enzyme N6-(lipoyl)lysine <=> [Dihydrolipoyllysine-residue succinyltransferase] S-succinyldihydrolipoyllysine + Thiamin diphosphate (R03316, EC 1.2.4.2). Catalysed by 2-oxoglutarate dehydrogenase E1 component: sucA. Alternatively: 2-Oxoglutarate + Enzyme N6-(lipoyl)lysine <=> [Dihydrolipoyllysine-residue succinyltransferase] S-succinyldihydrolipoyllysine + CO2 (R01700, EC 1.2.4.2). Catalysed by 2-oxoglutarate dehydrogenase E1 component: sucA.
Step 5: [Dihydrolipoyllysine-residue succinyltransferase] S-succinyldihydrolipoyllysine => Succinyl-CoA + Enzyme N6-(dihydrolipoyl)lysine. Succinyl-CoA + Enzyme N6-(dihydrolipoyl)lysine <=> CoA + [Dihydrolipoyllysine-residue succinyltransferase] S-succinyldihydrolipoyllysine (R02570, EC 2.3.1.61). Catalysed by 2-oxoglutarate dehydrogenase E2 component (dihydrolipoamide succinyltransferase): SU48_01405.
Step 6: Enzyme N6-(dihydrolipoyl)lysine => Enzyme N6-(lipoyl)lysine. Enzyme N6-(dihydrolipoyl)lysine + NAD+ <=> Enzyme N6-(lipoyl)lysine + NADH + H+ (R07618, EC 1.8.1.4). Catalysed by dihydrolipoyl dehydrogenase: SU48_00710, SU48_13295.
Step 7: Succinyl-CoA <=> Succinate. ATP + Succinate + CoA <=> ADP + Orthophosphate + Succinyl-CoA (R00405, EC 6.2.1.5). Catalysed by succinyl-CoA synthetase alpha subunit: SU48_07355; succinyl-CoA synthetase beta subunit: sucC (SU48_07360).
Step 8: Succinate <=> Fumarate. Quinone + Succinate <=> Hydroquinone + Fumarate (R02164, EC 1.3.5.1). Catalysed by succinate dehydrogenase flavoprotein subunit: SU48_08585; succinate dehydrogenase iron-sulfur subunit: SU48_08590; succinate dehydrogenase cytochrome b subunit: SU48_08575; succinate dehydrogenase membrane anchor subunit: SU48_08580.
Step 9: Fumarate <=> (S)-Malate. (S)-Malate <=> Fumarate + H2O (R01082, EC 4.2.1.2). Catalysed by fumarate hydratase, class II: fumC (SU48_00490).
Step 10: (S)-Malate <=> Oxaloacetate. (S)-Malate + NAD+ <=> Oxaloacetate + NADH + H+ (R00342, EC 1.1.1.37). Catalysed by malate dehydrogenase: SU48_02680.

[Reaction sequence 3 (genes listed for only part of it)]
Step 1: Acetyl-CoA + Oxaloacetate <=> Citrate. Reaction R00351 (SU48_09070), as in step 1 of reaction sequence 2.
Step 2: Citrate => cis-Aconitate. Reaction R01325 (SU48_05675), as in step 2 of reaction sequence 2.
Step 3: cis-Aconitate => Isocitrate. Reaction R01900 (SU48_05675), as in step 2 of reaction sequence 2.
Step 4: Isocitrate => Glyoxylate. Isocitrate <=> Succinate + Glyoxylate (R00479, EC 4.1.3.1). Catalysed by isocitrate/methylisocitrate lyase: SU48_06580.
Step 5: Acetyl-CoA + Glyoxylate => (S)-Malate. (S)-Malate + CoA <=> Acetyl-CoA + H2O + Glyoxylate (R00472, EC 2.3.3.9). Catalysed by malate synthase: SU48_09945. Alternatively: L-Malyl-CoA <=> Acetyl-CoA + Glyoxylate (R00473). No gene is listed for this reaction. Then: L-Malyl-CoA + H2O <=> (S)-Malate + CoA (R10612, EC 3.1.2.30). Catalysed by (3S)-malyl-CoA thioesterase: SU48_13230.
Step 6: (S)-Malate <=> Oxaloacetate. Reaction R00342 (SU48_02680), as in step 10 of reaction sequence 2.

[Reaction sequence 4]
Step 1: beta-D-Glucose 6-phosphate => D-Glucono-1,5-lactone 6-phosphate. beta-D-Glucose 6-phosphate + NADP+ <=> D-Glucono-1,5-lactone 6-phosphate + NADPH + H+ (R02736, EC 1.1.1.363, 1.1.1.49). Catalysed by glucose-6-phosphate 1-dehydrogenase: SU48_12945. Alternatively: beta-D-Glucose 6-phosphate + NAD+ <=> D-Glucono-1,5-lactone 6-phosphate + NADH + H+ (R10907, EC 1.1.1.363). Catalysed by glucose-6-phosphate 1-dehydrogenase: SU48_12945.
Step 2: D-Glucono-1,5-lactone 6-phosphate => 6-Phospho-D-gluconate. D-Glucono-1,5-lactone 6-phosphate + H2O <=> 6-Phospho-D-gluconate (R02035, EC 3.1.1.31). Catalysed by 6-phosphogluconolactonase: SU48_12955.
Step 3: 6-Phospho-D-gluconate => D-Ribulose 5-phosphate. 6-Phospho-D-gluconate + NADP+ <=> D-Ribulose 5-phosphate + CO2 + NADPH + H+ (R01528, EC 1.1.1.44). Catalysed by 6-phosphogluconate dehydrogenase: SU48_08675, SU48_12940. Alternatively: 6-Phospho-D-gluconate + NAD+ <=> D-Ribulose 5-phosphate + CO2 + NADH + H+ (R10221, EC 1.1.1.343). Catalysed by 6-phosphogluconate dehydrogenase: SU48_08675, SU48_12940.

[Reaction sequence 5]
Step 1: Glycine + Lipoylprotein <=> [Protein]-S8-aminomethyldihydrolipoyllysine + CO2 (R03425, EC 1.4.4.2). Catalysed by glycine cleavage system P protein (glycine dehydrogenase): SU48_12850.
Step 2: [Protein]-S8-aminomethyldihydrolipoyllysine + Tetrahydrofolate <=> Dihydrolipoylprotein + 5,10-Methylenetetrahydrofolate + Ammonia (R04125, EC 2.1.2.10). Catalysed by glycine cleavage system T protein (aminomethyltransferase): SU48_12840.
Step 3: Dihydrolipoylprotein => Lipoylprotein. Dihydrolipoylprotein + NAD+ <=> Lipoylprotein + NADH + H+ (R03815, EC 1.8.1.4). Catalysed by dihydrolipoyl dehydrogenase: SU48_00710, SU48_13295.
Step 4: From the substrate of step 2: Glycine + Tetrahydrofolate => Ammonia + 5,10-Methylenetetrahydrofolate. Glycine + Tetrahydrofolate + NAD+ <=> 5,10-Methylenetetrahydrofolate + Ammonia + CO2 + NADH + H+ (R01221, EC 1.4.1.27). Catalysed by glycine cleavage system P protein (glycine dehydrogenase): SU48_12850; dihydrolipoyl dehydrogenase: SU48_00710, SU48_13295; glycine cleavage system T protein (aminomethyltransferase): SU48_12840; glycine cleavage system H protein: SU48_12845.

[Reaction sequence 6]
Step 1: Acetyl-CoA <=> Acetyl phosphate. Acetyl-CoA + Orthophosphate <=> CoA + Acetyl phosphate (R00230, EC 2.3.1.8). Catalysed by phosphate acetyltransferase: SU48_02230.
Step 2: Acetyl phosphate <=> Acetate. ATP + Acetate <=> ADP + Acetyl phosphate (R00315, EC 2.7.2.1). Catalysed by acetate kinase: SU48_02225.

[Reaction sequence 7 (genes listed for only part of it)]
Step 1: beta-D-Glucose 6-phosphate => D-Glucono-1,5-lactone 6-phosphate. Reaction R02736 (SU48_12945), as in step 1 of reaction sequence 4. Alternatively: Reaction R10907 (SU48_12945), as in step 1 of reaction sequence 4.
Step 2: D-Glucono-1,5-lactone 6-phosphate => 6-Phospho-D-gluconate. Reaction R02035 (SU48_12955), as in step 2 of reaction sequence 4.
Step 3: 6-Phospho-D-gluconate => D-Ribulose 5-phosphate. Reaction R01528 (SU48_08675, SU48_12940), as in step 3 of reaction sequence 4. Alternatively: Reaction R10221 (SU48_08675, SU48_12940), as in step 3 of reaction sequence 4.
Step 4: D-Ribulose 5-phosphate <=> D-Xylulose 5-phosphate (R01529, EC 5.1.3.1). Catalysed by ribulose-phosphate 3-epimerase: SU48_06160.
Step 5: From the product of step 3: D-Ribulose 5-phosphate <=> D-Ribose 5-phosphate. D-Ribose 5-phosphate <=> D-Ribulose 5-phosphate (R01056, EC 5.3.1.6). Catalysed by ribose 5-phosphate isomerase A: SU48_06665.
Step 6: D-Ribose 5-phosphate + D-Xylulose 5-phosphate <=> Sedoheptulose 7-phosphate + D-Glyceraldehyde 3-phosphate. Sedoheptulose 7-phosphate + D-Glyceraldehyde 3-phosphate <=> D-Ribose 5-phosphate + D-Xylulose 5-phosphate (R01641, EC 2.2.1.1). Catalysed by transketolase: SU48_00560.
Step 7: Sedoheptulose 7-phosphate + D-Glyceraldehyde 3-phosphate <=> D-Erythrose 4-phosphate + D-Fructose 6-phosphate. Reaction R08575. No gene is listed for this step.
Step 8: D-Erythrose 4-phosphate + D-Xylulose 5-phosphate <=> D-Fructose 6-phosphate + D-Glyceraldehyde 3-phosphate. D-Fructose 6-phosphate + D-Glyceraldehyde 3-phosphate <=> D-Erythrose 4-phosphate + D-Xylulose 5-phosphate (R01067, EC 2.2.1.1). Catalysed by transketolase: SU48_00560.
Step 9: D-Fructose 6-phosphate <=> alpha-D-Glucose 6-phosphate. Reaction R13199 (pgi), as in step 2 of reaction sequence 1.
Step 10: alpha-D-Glucose 6-phosphate <=> beta-D-Glucose 6-phosphate (R02739, EC 5.3.1.9). Catalysed by glucose-6-phosphate isomerase: pgi.

[Reaction sequence 8 (genes listed for only part of it)]
Step 1: CO2 + D-Ribulose 1,5-bisphosphate => 3-Phospho-D-glycerate. Reaction R00024. No gene is listed for this step.
Step 2: 3-Phospho-D-glycerate <=> 3-Phospho-D-glyceroyl phosphate. Reaction R01512 (pgk), as in step 7 of reaction sequence 1.
Step 3: 3-Phospho-D-glyceroyl phosphate <=> D-Glyceraldehyde 3-phosphate. Reaction R01061 (SU48_07125), as in step 6 of reaction sequence 1.
Step 4: D-Glyceraldehyde 3-phosphate <=> Glycerone phosphate. Reaction R01015 (SU48_07110), as in step 5 of reaction sequence 1.
Step 5: D-Glyceraldehyde 3-phosphate + Glycerone phosphate <=> D-Fructose 1,6-bisphosphate. Reaction R01068 (kbaY), as in step 4 of reaction sequence 1.
Step 6: D-Fructose 1,6-bisphosphate => D-Fructose 6-phosphate. D-Fructose 1,6-bisphosphate + H2O <=> D-Fructose 6-phosphate + Orthophosphate (R00762, EC 3.1.3.11). Catalysed by fructose-1,6-bisphosphatase II: SU48_11945.
Step 7: D-Fructose 6-phosphate + D-Glyceraldehyde 3-phosphate <=> D-Erythrose 4-phosphate + D-Xylulose 5-phosphate. Reaction R01067 (SU48_00560), as in step 8 of reaction sequence 7.
Step 8: D-Erythrose 4-phosphate + Glycerone phosphate => Sedoheptulose 1,7-bisphosphate. Sedoheptulose 1,7-bisphosphate <=> Glycerone phosphate + D-Erythrose 4-phosphate (R01829, EC 4.1.2.13). Catalysed by fructose-bisphosphate aldolase, class II: kbaY.
Step 9: From the product of step 7: D-Erythrose 4-phosphate + D-Fructose 6-phosphate <=> Sedoheptulose 7-phosphate + D-Glyceraldehyde 3-phosphate. Reaction R08575. No gene is listed for this step.
Step 10: From the product of step 8: Sedoheptulose 1,7-bisphosphate => Sedoheptulose 7-phosphate. Reaction R01845. No gene is listed for this step.
Step 11: Sedoheptulose 7-phosphate + D-Glyceraldehyde 3-phosphate <=> D-Ribose 5-phosphate + D-Xylulose 5-phosphate. Reaction R01641 (SU48_00560), as in step 6 of reaction sequence 7.
Step 12: D-Ribose 5-phosphate <=> D-Ribulose 5-phosphate. Reaction R01056 (SU48_06665), as in step 5 of reaction sequence 7.
Step 13: From the product of step 11: D-Xylulose 5-phosphate <=> D-Ribulose 5-phosphate. Reaction R01529 (SU48_06160), as in step 4 of reaction sequence 7.
Step 14: D-Ribulose 5-phosphate => D-Ribulose 1,5-bisphosphate. Reaction R01523. No gene is listed for this step.

[Reaction sequence 9 (genes listed for only part of it)]
Step 1: Glycine => L-Serine. 5,10-Methylenetetrahydrofolate + Glycine + H2O <=> Tetrahydrofolate + L-Serine (R00945, EC 2.1.2.1). Catalysed by glycine hydroxymethyltransferase: glyA (SU48_11000).
Step 2: L-Serine => Hydroxypyruvate. L-Serine + Glyoxylate <=> Hydroxypyruvate + Glycine (R00588, EC 2.6.1.45). Catalysed by alanine-glyoxylate transaminase / serine-glyoxylate transaminase / serine-pyruvate transaminase: SU48_07215.
Step 3: Hydroxypyruvate => D-Glycerate. Reaction R01388. No gene is listed for this step.
Step 4: D-Glycerate => 2-Phospho-D-glycerate. Reaction R08572. No gene is listed for this step.
Step 5: 2-Phospho-D-glycerate <=> Phosphoenolpyruvate. Reaction R00658 (eno), as in step 9 of reaction sequence 1.
Step 6: Phosphoenolpyruvate => Oxaloacetate. Orthophosphate + Oxaloacetate <=> H2O + Phosphoenolpyruvate + CO2 (R00345, EC 4.1.1.31). Catalysed by phosphoenolpyruvate carboxylase: SU48_08800.
Step 7: Oxaloacetate <=> (S)-Malate. Reaction R00342 (SU48_02680), as in step 10 of reaction sequence 2.
Step 8: (S)-Malate => L-Malyl-CoA. Reaction R01256. No gene is listed for this step.
Step 9: L-Malyl-CoA <=> Glyoxylate. Reaction R00473. No gene is listed for this step.
Step 10: Glyoxylate => Glycine. Reaction R00588 (SU48_07215), as in step 2 of reaction sequence 9.

[Reaction sequence 10 (genes listed for only part of it)]
Step 1: Propanoyl-CoA => (S)-Methylmalonyl-CoA. Reaction R01859. No gene is listed for this step.
Step 2: (S)-Methylmalonyl-CoA => (R)-Methylmalonyl-CoA. (R)-Methylmalonyl-CoA <=> (S)-Methylmalonyl-CoA (R02765, EC 5.1.99.1). Catalysed by methylmalonyl-CoA/ethylmalonyl-CoA epimerase: SU48_12310.
Step 3: (R)-Methylmalonyl-CoA <=> Succinyl-CoA (R00833, EC 5.4.99.2). Catalysed by methylmalonyl-CoA mutase: SU48_06150; methylmalonyl-CoA mutase, N-terminal domain: SU48_06475; methylmalonyl-CoA mutase, C-terminal domain: SU48_03585.

[Further reactions]
* Acetyl-CoA => Malonyl-CoA. ATP + Acetyl-CoA + HCO3- <=> ADP + Orthophosphate + Malonyl-CoA (R00742, EC 6.4.1.2). Catalysed by acetyl-CoA carboxylase, biotin carboxylase subunit: SU48_02925; acetyl-CoA carboxylase carboxyl transferase subunit alpha: SU48_12370; acetyl-CoA carboxylase carboxyl transferase subunit beta: SU48_12375; acetyl-CoA carboxylase biotin carboxyl carrier protein: SU48_02930.
* Crotonoyl-CoA <=> (S)-3-Hydroxybutanoyl-CoA. (S)-3-Hydroxybutanoyl-CoA <=> Crotonoyl-CoA + H2O (R03026, EC 4.2.1.150). Catalysed by short-chain-enoyl-CoA hydratase: SU48_05340.
* (S)-3-Hydroxybutanoyl-CoA <=> Acetoacetyl-CoA. (S)-3-Hydroxybutanoyl-CoA + NAD+ <=> Acetoacetyl-CoA + NADH + H+ (R01975, EC 1.1.1.35). Catalysed by 3-hydroxyacyl-CoA dehydrogenase: SU48_05190, SU48_07525.
* Acetoacetyl-CoA <=> Acetyl-CoA. 2 Acetyl-CoA <=> CoA + Acetoacetyl-CoA (R00238, EC 2.3.1.9). Catalysed by acetyl-CoA C-acetyltransferase: SU48_06350, SU48_10225.
* (2S)-Ethylmalonyl-CoA <=> (2R)-Ethylmalonyl-CoA (R09979, EC 5.1.99.1). Catalysed by methylmalonyl-CoA/ethylmalonyl-CoA epimerase: SU48_12310.
* Glyoxylate + L-Glutamate => 2-Oxoglutarate + Glycine. Glycine + 2-Oxoglutarate <=> Glyoxylate + L-Glutamate (R00372, EC 2.6.1.44). Catalysed by alanine-glyoxylate transaminase / serine-glyoxylate transaminase / serine-pyruvate transaminase: SU48_07215.
* Glyoxylate => Glycine. L-Alanine + Glyoxylate <=> Pyruvate + Glycine (R00369, EC 2.6.1.44). Catalysed by alanine-glyoxylate transaminase / serine-glyoxylate transaminase / serine-pyruvate transaminase: SU48_07215.
* (S)-Malate <=> Pyruvate. (S)-Malate + NAD+ <=> Pyruvate + CO2 + NADH + H+ (R00214, EC 1.1.1.38). Catalysed by malate dehydrogenase (oxaloacetate-decarboxylating): SU48_12115.
* Acetate => Acetyl-CoA. ATP + Acetate + CoA <=> AMP + Diphosphate + Acetyl-CoA (R00235, EC 6.2.1.1). Catalysed by acetyl-CoA synthetase: SU48_11620.
* 10-Formyltetrahydrofolate => 5,10-Methenyltetrahydrofolate. 5,10-Methenyltetrahydrofolate + H2O <=> 10-Formyltetrahydrofolate + H+ (R01655, EC 3.5.4.9). Catalysed by methylenetetrahydrofolate dehydrogenase (NADP+) / methenyltetrahydrofolate cyclohydrolase: SU48_04635, SU48_12060.
* 5,10-Methenyltetrahydrofolate => 5,10-Methylenetetrahydrofolate. 5,10-Methylenetetrahydrofolate + NADP+ <=> 5,10-Methenyltetrahydrofolate + NADPH (R01220, EC 1.5.1.5). Catalysed by methylenetetrahydrofolate dehydrogenase (NADP+) / methenyltetrahydrofolate cyclohydrolase: SU48_04635, SU48_12060.
* Oxaloacetate => Phosphoenolpyruvate. ATP + Oxaloacetate <=> ADP + Phosphoenolpyruvate + CO2 (R00341, EC 4.1.1.49). Catalysed by phosphoenolpyruvate carboxykinase (ATP): SU48_04470.
* 3-Phospho-D-glycerate => 3-Phosphonooxypyruvate. 3-Phospho-D-glycerate + NAD+ <=> 3-Phosphonooxypyruvate + NADH + H+ (R01513, EC 1.1.1.95). Catalysed by D-3-phosphoglycerate dehydrogenase / 2-oxoglutarate reductase: SU48_03365.
* O-Acetyl-L-serine + Hydrogen sulfide => L-Cysteine. O-Acetyl-L-serine + Hydrogen sulfide <=> L-Cysteine + Acetate (R00897, EC 2.5.1.47). Catalysed by cysteine synthase: SU48_04900.
* D-Ribose 5-phosphate <=> 5-Phospho-alpha-D-ribose 1-diphosphate. ATP + D-Ribose 5-phosphate <=> AMP + 5-Phospho-alpha-D-ribose 1-diphosphate (R01049, EC 2.7.6.1). Catalysed by ribose-phosphate pyrophosphokinase: SU48_04110.
* 2-Oxoglutarate <=> L-Glutamate. L-Glutamate + NADP+ + H2O <=> 2-Oxoglutarate + Ammonia + NADPH + H+ (R00248, EC 1.4.1.3). Catalysed by glutamate dehydrogenase (NAD(P)+): SU48_11820, SU48_11825.
* Pyruvate => Acetyl-CoA. Pyruvate + CoA + NAD+ <=> Acetyl-CoA + CO2 + NADH + H+ (R00209, EC 1.2.1.104). Catalysed by pyruvate dehydrogenase E1 component subunit alpha: SU48_03775; pyruvate dehydrogenase E1 component subunit beta: SU48_03770; pyruvate dehydrogenase E1 component: SU48_10585; dihydrolipoyl dehydrogenase: SU48_00710, SU48_13295; pyruvate dehydrogenase E2 component (dihydrolipoyllysine-residue acetyltransferase): SU48_10580.
* (S)-3-Hydroxybutanoyl-CoA <=> Acetoacetyl-CoA. (S)-3-Hydroxybutanoyl-CoA + NADP+ <=> Acetoacetyl-CoA + NADPH + H+ (R01976, EC 1.1.1.157). Catalysed by 3-hydroxybutyryl-CoA dehydrogenase: SU48_10235.
* 2-Oxoglutarate => Succinyl-CoA. 2-Oxoglutarate + CoA + NAD+ <=> Succinyl-CoA + CO2 + NADH + H+ (R08549, EC 1.2.1.105). Catalysed by 2-oxoglutarate dehydrogenase E1 component: sucA; dihydrolipoyl dehydrogenase: SU48_00710, SU48_13295; 2-oxoglutarate dehydrogenase E2 component (dihydrolipoamide succinyltransferase): SU48_01405.
* alpha-D-Glucose 6-phosphate <=> beta-D-Fructose 6-phosphate (R02740, EC 5.3.1.9). Catalysed by glucose-6-phosphate isomerase: pgi.
* L-Serine => Ammonia + Pyruvate. L-Serine <=> Pyruvate + Ammonia (R00220, EC 4.3.1.17, 4.3.1.19). Catalysed by L-serine dehydratase: SU48_06065, SU48_06070; threonine dehydratase: SU48_04020.
* Formate => CO2. Formate + NAD+ <=> H+ + CO2 + NADH (R00519, EC 1.17.1.9). Catalysed by formate dehydrogenase major subunit: SU48_09800.

This pathway is Carbon metabolism - Deinococcus puniceus.
KEGG pathway dpu01200
Class: Pathway map

[Modules complete in this genome]
* Citrate cycle, first carbon oxidation, oxaloacetate => 2-oxoglutarate (M00010)
* Citrate cycle, second carbon oxidation, 2-oxoglutarate => oxaloacetate (M00011)
* Glyoxylate cycle (M00012)
* Glycolysis, core module involving three-carbon compounds (M00002)
* PRPP biosynthesis, ribose-5P => PRPP (M00005)
* Pentose phosphate pathway, oxidative phase, glucose-6P => ribulose-5P (M00006)
* Glycolysis (Embden-Meyerhof pathway), glucose => pyruvate (M00001)
* Citrate cycle (TCA cycle, Krebs cycle) (M00009)
* Glycine cleavage system (M00621)
* Phosphate acetyltransferase-acetate kinase pathway, acetyl-CoA => acetate (M00579)
* CAM (Crassulacean acid metabolism), dark (M00168)
* Pyruvate oxidation, pyruvate => acetyl-CoA (M00307)
